Arginine and proline metabolism in Lacticaseibacillus casei
Subsystem of Lactobacillus casei strain P1 (Tjmoutinho/Lactobacillus), a genome-scale metabolic model of Lacticaseibacillus casei. It holds 12 reactions and 8 genes.
The model file names no subsystems; reactions are grouped by the subsystem or pathway that their identifiers have in BiGG, VMH, KEGG or MetaCyc, so a group may be only a fragment of its pathway.

1. ATP:L-glutamate 5-phosphotransferase (rxn00179_c), EC 2.7.2.11
   ATP + L-Glutamate <-> ADP + L-Glutamyl 5-phosphate  (cytosol)
   Genes: 1582__SBML_DOTiSBML_DOT__peg_._2133

2. L-glutamate-5-semialdehyde:NADP+ 5-oxidoreductase (phosphorylating) (rxn02373_c), EC 1.2.1.41
   NADPH + H+ + L-Glutamyl 5-phosphate -> NADP + Phosphate + L-Glutamate5-semialdehyde  (cytosol)
   Genes: 1582__SBML_DOTiSBML_DOT__peg_._2134

3. L-glutamate 5-semialdehyde dehydratase (spontaneous) (rxn02374_c)
   L-Glutamate5-semialdehyde -> H2O + H+ + 1-Pyrroline-5-carboxylate  (cytosol)

4. L-Proline:NADP+ 5-oxidoreductase (rxn00931_c), EC 1.5.1.2
   NADP + L-Proline <-> NADPH + 2 H+ + 1-Pyrroline-5-carboxylate  (cytosol)
   Genes: 1582__SBML_DOTiSBML_DOT__peg_._2888

5. L-Proline:NAD+ 5-oxidoreductase (rxn00929_c), EC 1.5.1.2
   NAD + L-Proline <-> NADH + 2 H+ + 1-Pyrroline-5-carboxylate  (cytosol)
   Genes: 1582__SBML_DOTiSBML_DOT__peg_._2888

6. L-Ornithine:2-oxo-acid aminotransferase (rxn00467_c), EC 2.6.1.13
   L-Glutamate + L-Glutamate5-semialdehyde -> 2-Oxoglutarate + Ornithine  (cytosol)

7. L-ornithine carboxy-lyase (putrescine-forming) (rxn00470_c), EC 4.1.1.17
   Ornithine + H+ -> CO2 + Putrescine  (cytosol)
   Genes: 1582__SBML_DOTiSBML_DOT__peg_._2279 or 1582__SBML_DOTiSBML_DOT__peg_._1495

8. L-Arginine:4-aminobutanoate amidinotransferase (rxn01461_c), EC 2.1.4.1
   L-Arginine + GABA <-> Ornithine + 4-Guanidinobutanoate  (cytosol)
   Genes: 1582__SBML_DOTiSBML_DOT__peg_._2053

9. gamma-glutamyl-gamma aminobutyric acid dehydrogenase (rxn05127_c), EC 1.2.1.-
   H2O + NADP + gamma-glutamyl-gamma-butyraldehyde -> NADPH + 2 H+ + gamma-Glutamyl-GABA  (cytosol)
   Genes: 1582__SBML_DOTiSBML_DOT__peg_._1500

10. 4-Guanidinobutanamide amidohydrolase (rxn02275_c), EC 3.5.1.4
   H2O + 4-Guanidinobutanamide -> NH3 + 4-Guanidinobutanoate  (cytosol)
   Genes: 1582__SBML_DOTiSBML_DOT__peg_._496

11. 4-aminobutanal:NAD+ 1-oxidoreductase (rxn01851_c), EC 1.2.1.-, 1.2.1.19, 1.2.1.3
   H2O + NAD + 4-Aminobutanal -> NADH + 2 H+ + GABA  (cytosol)
   Genes: 1582__SBML_DOTiSBML_DOT__peg_._1500

12. rxn05126 (rxn05126_c), EC 1.2.1.-
   H2O + NAD + gamma-glutamyl-gamma-butyraldehyde -> NADH + 2 H+ + gamma-Glutamyl-GABA  (cytosol)
   Genes: 1582__SBML_DOTiSBML_DOT__peg_._1500

Genes: 1582__SBML_DOTiSBML_DOT__peg_._2133, 1582__SBML_DOTiSBML_DOT__peg_._2279, 1582__SBML_DOTiSBML_DOT__peg_._1495, 1582__SBML_DOTiSBML_DOT__peg_._1500, 1582__SBML_DOTiSBML_DOT__peg_._496, 1582__SBML_DOTiSBML_DOT__peg_._2888, 1582__SBML_DOTiSBML_DOT__peg_._2053, 1582__SBML_DOTiSBML_DOT__peg_._2134